A KEGG organism pathway
Organism: Candidatus Chlorohelix allophototropha (Prokaryotes > Bacteria > Chloroflexota > Chlorohelix)
Genes are placed on KEGG's reference pathway by orthology. The organism may not use every step.

Reaction sequence 1:
1) Chorismate <=> Isochorismate (R01717, EC 5.4.4.2). Catalysed by menaquinone-specific isochorismate synthase: OZ401_003631.
2) Isochorismate => 2-Succinyl-5-enolpyruvyl-6-hydroxy-3-cyclohexene-1-carboxylate. Isochorismate + 2-Oxoglutarate <=> 2-Succinyl-5-enolpyruvyl-6-hydroxy-3-cyclohexene-1-carboxylate + CO2 (R08165, EC 2.2.1.9). Catalysed by 2-succinyl-5-enolpyruvyl-6-hydroxy-3-cyclohexene-1-carboxylate synthase: menD (OZ401_003630).
3) 2-Succinyl-5-enolpyruvyl-6-hydroxy-3-cyclohexene-1-carboxylate => (1R,6R)-6-Hydroxy-2-succinylcyclohexa-2,4-diene-1-carboxylate. 2-Succinyl-5-enolpyruvyl-6-hydroxy-3-cyclohexene-1-carboxylate <=> (1R,6R)-6-Hydroxy-2-succinylcyclohexa-2,4-diene-1-carboxylate + Pyruvate (R08166, EC 4.2.99.20). Catalysed by 2-succinyl-6-hydroxy-2,4-cyclohexadiene-1-carboxylate synthase: menH (OZ401_003629).
4) (1R,6R)-6-Hydroxy-2-succinylcyclohexa-2,4-diene-1-carboxylate => 2-Succinylbenzoate. 2-Succinylbenzoate + H2O <=> (1R,6R)-6-Hydroxy-2-succinylcyclohexa-2,4-diene-1-carboxylate (R04031, EC 4.2.1.113). Catalysed by o-succinylbenzoate synthase: menC (OZ401_002205).
5) 2-Succinylbenzoate => 2-Succinylbenzoyl-CoA. ATP + 2-Succinylbenzoate + CoA <=> AMP + Diphosphate + 2-Succinylbenzoyl-CoA (R04030, EC 6.2.1.26). Catalysed by o-succinylbenzoate---CoA ligase: OZ401_003627.
6) 2-Succinylbenzoyl-CoA => 1,4-Dihydroxy-2-naphthoyl-CoA. 2-Succinylbenzoyl-CoA <=> 1,4-Dihydroxy-2-naphthoyl-CoA + H2O (R07263, EC 4.1.3.36). Catalysed by naphthoate synthase: menB (OZ401_003628).
7) 1,4-Dihydroxy-2-naphthoyl-CoA => 1,4-Dihydroxy-2-naphthoate. 1,4-Dihydroxy-2-naphthoyl-CoA + H2O <=> 1,4-Dihydroxy-2-naphthoate + CoA (R07262, EC 3.1.2.28). Catalysed by 1,4-dihydroxy-2-naphthoyl-CoA hydrolase: OZ401_004369.
8) 1,4-Dihydroxy-2-naphthoate + all-trans-Polyprenyl diphosphate => Demethylmenaquinol. all-trans-Polyprenyl diphosphate + 1,4-Dihydroxy-2-naphthoate <=> Demethylmenaquinol + Diphosphate + CO2 (R10757, EC 2.5.1.74). Catalysed by 1,4-dihydroxy-2-naphthoate polyprenyltransferase: OZ401_003626.
9) Demethylmenaquinol => Menaquinol. Demethylmenaquinol + S-Adenosyl-L-methionine <=> Menaquinol + S-Adenosyl-L-homocysteine (R09736, EC 2.1.1.163). Catalysed by demethylmenaquinone methyltransferase / 2-methoxy-6-polyprenyl-1,4-benzoquinol methylase: OZ401_000282, ubiE (OZ401_003572).

Reaction sequence 2:
1) UMP <=> UDP. ATP + UMP <=> ADP + UDP (R00158, EC 2.7.4.22). Catalysed by uridylate kinase: pyrH (OZ401_000917).
2) UDP <=> UTP. ATP + UDP <=> ADP + UTP (R00156, EC 2.7.4.6). Catalysed by nucleoside-diphosphate kinase: ndk (OZ401_000088).
3) UTP => CTP. ATP + UTP + Ammonia <=> ADP + Orthophosphate + CTP (R00571, EC 6.3.4.2). Catalysed by CTP synthase: OZ401_000196. Alternatively: ATP + UTP + L-Glutamine + H2O <=> ADP + Orthophosphate + CTP + L-Glutamate (R00573, EC 6.3.4.2). Catalysed by CTP synthase: OZ401_000196.
4) CTP <=> CDP. ATP + CDP <=> ADP + CTP (R00570, EC 2.7.4.6). Catalysed by nucleoside-diphosphate kinase: ndk.

Reaction sequence 3:
1) Pantothenate => D-4'-Phosphopantothenate. ATP + Pantothenate <=> ADP + D-4'-Phosphopantothenate (R03018, EC 2.7.1.33). Catalysed by type III pantothenate kinase: OZ401_003116.
2) D-4'-Phosphopantothenate => (R)-4'-Phosphopantothenoyl-L-cysteine. CTP + D-4'-Phosphopantothenate + L-Cysteine <=> CMP + Diphosphate + (R)-4'-Phosphopantothenoyl-L-cysteine (R04231, EC 6.3.2.5). Catalysed by phosphopantothenoylcysteine decarboxylase / phosphopantothenate---cysteine ligase: coaBC (OZ401_001012).
3) (R)-4'-Phosphopantothenoyl-L-cysteine => Pantetheine 4'-phosphate. (R)-4'-Phosphopantothenoyl-L-cysteine <=> Pantetheine 4'-phosphate + CO2 (R03269, EC 4.1.1.36). Catalysed by phosphopantothenoylcysteine decarboxylase / phosphopantothenate---cysteine ligase: coaBC.
4) Pantetheine 4'-phosphate => Dephospho-CoA. ATP + Pantetheine 4'-phosphate <=> Diphosphate + Dephospho-CoA (R03035, EC 2.7.7.3). Catalysed by pantetheine-phosphate adenylyltransferase: coaD (OZ401_000631).
5) Dephospho-CoA => CoA. ATP + Dephospho-CoA <=> ADP + CoA (R00130, EC 2.7.1.24). Catalysed by dephospho-CoA kinase: coaE (OZ401_003998).

Reaction sequence 4:
1) IMP => N6-(1,2-Dicarboxyethyl)-AMP. GTP + IMP + L-Aspartate <=> GDP + Orthophosphate + N6-(1,2-Dicarboxyethyl)-AMP (R01135, EC 6.3.4.4). Catalysed by adenylosuccinate synthase: OZ401_001467, OZ401_003706.
2) N6-(1,2-Dicarboxyethyl)-AMP => AMP. N6-(1,2-Dicarboxyethyl)-AMP <=> Fumarate + AMP (R01083, EC 4.3.2.2). Catalysed by adenylosuccinate lyase: purB (OZ401_004698).
3) AMP => ADP. ATP + AMP <=> 2 ADP (R00127, EC 2.7.4.3). Catalysed by adenylate kinase: OZ401_001422.
4) ADP => ATP. ATP + NDP <=> ADP + Nucleoside triphosphate (R00331, EC 2.7.4.6). Catalysed by nucleoside-diphosphate kinase: ndk.

Reaction sequence 5 (genes listed for only part of it):
1) L-Glutamate => L-Glutamyl-tRNA(Glu). tRNA(Glu) + L-Glutamate + ATP <=> L-Glutamyl-tRNA(Glu) + Diphosphate + AMP (R05578, EC 6.1.1.17). Catalysed by glutamyl-tRNA synthetase: gltX (OZ401_000357).
2) L-Glutamyl-tRNA(Glu) => (S)-4-Amino-5-oxopentanoate. L-Glutamyl-tRNA(Glu) + NADPH + H+ <=> (S)-4-Amino-5-oxopentanoate + tRNA(Glu) + NADP+ (R04109, EC 1.2.1.70). Catalysed by glutamyl-tRNA reductase: hemA (OZ401_000417).
3) (S)-4-Amino-5-oxopentanoate => 5-Aminolevulinate. 5-Aminolevulinate <=> (S)-4-Amino-5-oxopentanoate (R02272, EC 5.4.3.8). Catalysed by glutamate-1-semialdehyde 2,1-aminomutase: hemL (OZ401_000413), OZ401_003594.
4) 5-Aminolevulinate => Porphobilinogen. 2 5-Aminolevulinate <=> Porphobilinogen + 2 H2O (R00036, EC 4.2.1.24). Catalysed by porphobilinogen synthase: hemB (OZ401_000412).
5) Porphobilinogen => Hydroxymethylbilane. 4 Porphobilinogen + H2O <=> Hydroxymethylbilane + 4 Ammonia (R00084, EC 2.5.1.61). Catalysed by hydroxymethylbilane synthase: hemC (OZ401_000416).
6) Hydroxymethylbilane => Uroporphyrinogen III. Hydroxymethylbilane <=> Uroporphyrinogen III + H2O (R03165, EC 4.2.1.75). Catalysed by uroporphyrinogen III methyltransferase / synthase: OZ401_000415.
7) Uroporphyrinogen III => Coproporphyrinogen III. Uroporphyrinogen III <=> Coproporphyrinogen III + 4 CO2 (R03197, EC 4.1.1.37). Catalysed by uroporphyrinogen decarboxylase: hemE (OZ401_003684).
8) Coproporphyrinogen III => Protoporphyrinogen IX. Reaction R03220 or R06895. No gene is listed for this step.
9) Protoporphyrinogen IX => Protoporphyrin. Protoporphyrinogen IX + 3 Oxygen <=> Protoporphyrin + 3 Hydrogen peroxide (R03222, EC 1.3.3.4). Catalysed by protoporphyrinogen/coproporphyrinogen III oxidase: hemG (OZ401_001858), hemG (OZ401_003174). Alternatively: Protoporphyrinogen IX + 3 Quinone <=> Protoporphyrin + 3 Hydroquinone (R09489, EC 1.3.5.3). Catalysed by menaquinone-dependent protoporphyrinogen oxidase: OZ401_001057.
10) Protoporphyrin => Heme. Protoporphyrin + Fe2+ <=> Heme + 2 H+ (R00310, EC 4.98.1.1). Catalysed by protoporphyrin/coproporphyrin ferrochelatase: hemH (OZ401_003685), hemH (OZ401_004860).

Reaction sequence 6 (genes listed for only part of it):
1) Cob(II)yrinate a,c diamide => Adenosyl cobyrinate a,c diamide. 2 ATP + 2 Cob(II)yrinate a,c diamide + [Reduced NADPH---hemoprotein reductase] <=> 2 Triphosphate + 2 Adenosyl cobyrinate a,c diamide + [Oxidized NADPH---hemoprotein reductase] (R12184, EC 2.5.1.17). Catalysed by cob(I)alamin adenosyltransferase: cobO (OZ401_000669), cobO (OZ401_002910).
2) Adenosyl cobyrinate a,c diamide => Adenosyl cobyrinate hexaamide. Adenosyl cobyrinate a,c diamide + 4 L-Glutamine + 4 ATP + 4 H2O <=> Adenosyl cobyrinate hexaamide + 4 L-Glutamate + 4 Orthophosphate + 4 ADP (R05225, EC 6.3.5.10). Catalysed by adenosylcobyric acid synthase: OZ401_000481.
3) Adenosyl cobyrinate hexaamide => Adenosyl cobinamide. ATP + Adenosyl cobyrinate hexaamide + (R)-1-Aminopropan-2-ol <=> ADP + Orthophosphate + Adenosyl cobinamide (R07302, EC 6.3.1.10). Catalysed by adenosylcobinamide-phosphate synthase: OZ401_001454.
4) Adenosyl cobinamide => Adenosyl cobinamide phosphate. Adenosyl cobinamide + ATP <=> Adenosyl cobinamide phosphate + ADP (R05221, EC 2.7.1.156). Catalysed by adenosylcobinamide kinase / adenosylcobinamide-phosphate guanylyltransferase: cobU (OZ401_002367). Alternatively: Adenosyl cobinamide + GTP <=> Adenosyl cobinamide phosphate + GDP (R06558, EC 2.7.1.156). Catalysed by adenosylcobinamide kinase / adenosylcobinamide-phosphate guanylyltransferase: cobU.
Alternative to steps 3-4: Adenosyl cobyrinate hexaamide => Adenosyl cobinamide phosphate. Adenosyl cobyrinate hexaamide + D-1-Aminopropan-2-ol O-phosphate + ATP <=> Adenosyl cobinamide phosphate + ADP + Orthophosphate (R06529, EC 6.3.1.10). Catalysed by adenosylcobinamide-phosphate synthase: OZ401_001454.
5) Adenosyl cobinamide phosphate => Adenosine-GDP-cobinamide. Adenosyl cobinamide phosphate + GTP <=> Adenosine-GDP-cobinamide + Diphosphate (R05222, EC 2.7.7.62). Catalysed by adenosylcobinamide kinase / adenosylcobinamide-phosphate guanylyltransferase: cobU.
6) New starting compound: Dimethylbenzimidazole => N1-(5-Phospho-alpha-D-ribosyl)-5,6-dimethylbenzimidazole. Nicotinate D-ribonucleotide + Dimethylbenzimidazole <=> Nicotinate + N1-(5-Phospho-alpha-D-ribosyl)-5,6-dimethylbenzimidazole + H+ (R04148, EC 2.4.2.21). Catalysed by nicotinate-nucleotide--dimethylbenzimidazole phosphoribosyltransferase: cobT (OZ401_000890).
7) N1-(5-Phospho-alpha-D-ribosyl)-5,6-dimethylbenzimidazole => alpha-Ribazole. Reaction R04594. No gene is listed for this step.
8) Adenosine-GDP-cobinamide + alpha-Ribazole => Cobamide coenzyme. Cobamide coenzyme + GMP <=> Adenosine-GDP-cobinamide + alpha-Ribazole (R05223, EC 2.7.8.26). Catalysed by adenosylcobinamide-GDP ribazoletransferase: cobS (OZ401_002365).

Reaction sequence 7 (genes listed for only part of it):
1) GTP => 2,5-Diamino-6-(5-phospho-D-ribosylamino)pyrimidin-4(3H)-one. GTP + 4 H2O <=> Formate + 2,5-Diamino-6-(5-phospho-D-ribosylamino)pyrimidin-4(3H)-one + 2 Orthophosphate (R00425, EC 3.5.4.25). Catalysed by 3,4-dihydroxy 2-butanone 4-phosphate synthase / GTP cyclohydrolase II: ribB (OZ401_003450).
2) 2,5-Diamino-6-(5-phospho-D-ribosylamino)pyrimidin-4(3H)-one => 5-Amino-6-(5'-phosphoribosylamino)uracil. 2,5-Diamino-6-(5-phospho-D-ribosylamino)pyrimidin-4(3H)-one + H2O <=> 5-Amino-6-(5'-phosphoribosylamino)uracil + Ammonia (R03459, EC 3.5.4.26). Catalysed by diaminohydroxyphosphoribosylaminopyrimidine deaminase / 5-amino-6-(5-phosphoribosylamino)uracil reductase: ribD (OZ401_003452).
3) 5-Amino-6-(5'-phosphoribosylamino)uracil => 5-Amino-6-(5'-phospho-D-ribitylamino)uracil. 5-Amino-6-(5'-phospho-D-ribitylamino)uracil + NADP+ <=> 5-Amino-6-(5'-phosphoribosylamino)uracil + NADPH + H+ (R03458, EC 1.1.1.193). Catalysed by diaminohydroxyphosphoribosylaminopyrimidine deaminase / 5-amino-6-(5-phosphoribosylamino)uracil reductase: ribD.
4) 5-Amino-6-(5'-phospho-D-ribitylamino)uracil => 5-Amino-6-(1-D-ribitylamino)uracil. Reaction R07280. No gene is listed for this step.
5) New starting compound: D-Ribulose 5-phosphate => L-3,4-Dihydroxybutan-2-one 4-phosphate. D-Ribulose 5-phosphate <=> L-3,4-Dihydroxybutan-2-one 4-phosphate + Formate (R07281, EC 4.1.99.12). Catalysed by 3,4-dihydroxy 2-butanone 4-phosphate synthase / GTP cyclohydrolase II: ribB.
6) 5-Amino-6-(1-D-ribitylamino)uracil + L-3,4-Dihydroxybutan-2-one 4-phosphate => 6,7-Dimethyl-8-(D-ribityl)lumazine. 5-Amino-6-(1-D-ribitylamino)uracil + L-3,4-Dihydroxybutan-2-one 4-phosphate <=> 6,7-Dimethyl-8-(D-ribityl)lumazine + 2 H2O + Orthophosphate (R04457, EC 2.5.1.78). Catalysed by 6,7-dimethyl-8-ribityllumazine synthase: ribE (OZ401_003449).
7) 6,7-Dimethyl-8-(D-ribityl)lumazine => Riboflavin. 2 6,7-Dimethyl-8-(D-ribityl)lumazine <=> Riboflavin + 5-Amino-6-(1-D-ribitylamino)uracil (R00066, EC 2.5.1.9). Catalysed by riboflavin synthase: OZ401_003451.
8) Riboflavin => FMN. ATP + Riboflavin <=> ADP + FMN (R00549, EC 2.7.1.26). Catalysed by riboflavin kinase / FMN adenylyltransferase: OZ401_002997.
9) FMN => FAD. ATP + FMN <=> Diphosphate + FAD (R00161, EC 2.7.7.2). Catalysed by riboflavin kinase / FMN adenylyltransferase: OZ401_002997.

Reaction sequence 8 (genes listed for only part of it):
1) Malonyl-[acyl-carrier protein] => Malonyl-[acp] methyl ester. Reaction R09543. No gene is listed for this step.
2) Malonyl-[acp] methyl ester => 3-Ketoglutaryl-[acp] methyl ester. Malonyl-[acp] methyl ester + Malonyl-[acyl-carrier protein] <=> 3-Ketoglutaryl-[acp] methyl ester + CO2 + Acyl-carrier protein (R10115, EC 2.3.1.179). Catalysed by 3-oxoacyl-[acyl-carrier-protein] synthase II: fabF (OZ401_000063), fabF (OZ401_004397).
3) 3-Ketoglutaryl-[acp] methyl ester => 3-Hydroxyglutaryl-[acp] methyl ester. 3-Ketoglutaryl-[acp] methyl ester + NADPH + H+ <=> 3-Hydroxyglutaryl-[acp] methyl ester + NADP+ (R10116, EC 1.1.1.100). Catalysed by 3-oxoacyl-[acyl-carrier protein] reductase: OZ401_001541, fabG (OZ401_003474), OZ401_003583, fabG (OZ401_004120).
4) 3-Hydroxyglutaryl-[acp] methyl ester => Enoylglutaryl-[acp] methyl ester. 3-Hydroxyglutaryl-[acp] methyl ester <=> Enoylglutaryl-[acp] methyl ester + H2O (R10117, EC 4.2.1.59). Catalysed by 3-hydroxyacyl-[acyl-carrier-protein] dehydratase: fabZ (OZ401_000637).
5) Enoylglutaryl-[acp] methyl ester => Glutaryl-[acp] methyl ester. Enoylglutaryl-[acp] methyl ester + NADPH + H+ <=> Glutaryl-[acp] methyl ester + NADP+ (R10118, EC 1.3.1.10). Catalysed by enoyl-[acyl-carrier protein] reductase I: OZ401_003894.
6) Glutaryl-[acp] methyl ester => 3-Ketopimeloyl-[acp] methyl ester. Glutaryl-[acp] methyl ester + Malonyl-[acyl-carrier protein] <=> 3-Ketopimeloyl-[acp] methyl ester + CO2 + Acyl-carrier protein (R10119, EC 2.3.1.179). Catalysed by 3-oxoacyl-[acyl-carrier-protein] synthase II: fabF.
7) 3-Ketopimeloyl-[acp] methyl ester => 3-Hydroxypimeloyl-[acp] methyl ester. 3-Ketopimeloyl-[acp] methyl ester + NADPH + H+ <=> 3-Hydroxypimeloyl-[acp] methyl ester + NADP+ (R10120, EC 1.1.1.100). Catalysed by 3-oxoacyl-[acyl-carrier protein] reductase: OZ401_001541, fabG, OZ401_003583.
8) 3-Hydroxypimeloyl-[acp] methyl ester => Enoylpimeloyl-[acp] methyl ester. 3-Hydroxypimeloyl-[acp] methyl ester <=> Enoylpimeloyl-[acp] methyl ester + H2O (R10121, EC 4.2.1.59). Catalysed by 3-hydroxyacyl-[acyl-carrier-protein] dehydratase: fabZ.
9) Enoylpimeloyl-[acp] methyl ester => Pimeloyl-[acyl-carrier protein] methyl ester. Enoylpimeloyl-[acp] methyl ester + NADPH + H+ <=> Pimeloyl-[acyl-carrier protein] methyl ester + NADP+ (R10122, EC 1.3.1.10). Catalysed by enoyl-[acyl-carrier protein] reductase I: OZ401_003894.
10) Pimeloyl-[acyl-carrier protein] methyl ester => Pimeloyl-[acyl-carrier protein]. Reaction R09725. No gene is listed for this step.

Reaction sequence 9 (genes listed for only part of it):
1) L-Glutamyl-tRNA(Glu) => (S)-4-Amino-5-oxopentanoate. Reaction R04109 (hemA), as in step 2 of reaction sequence 5.
2) (S)-4-Amino-5-oxopentanoate => 5-Aminolevulinate. Reaction R02272 (hemL, OZ401_003594), as in step 3 of reaction sequence 5.
3) 5-Aminolevulinate => Porphobilinogen. Reaction R00036 (hemB), as in step 4 of reaction sequence 5.
4) Porphobilinogen => Hydroxymethylbilane. Reaction R00084 (hemC), as in step 5 of reaction sequence 5.
5) Hydroxymethylbilane => Uroporphyrinogen III. Reaction R03165 (OZ401_000415), as in step 6 of reaction sequence 5.
6) Uroporphyrinogen III => Coproporphyrinogen III. Reaction R03197 (hemE), as in step 7 of reaction sequence 5.
7) Coproporphyrinogen III => Coproporphyrin III. Coproporphyrinogen III + 3 Oxygen <=> Coproporphyrin III + 3 Hydrogen peroxide (R04178, EC 1.3.3.15). Catalysed by protoporphyrinogen/coproporphyrinogen III oxidase: hemG.
8) Coproporphyrin III => Fe-coproporphyrin III. Fe-coproporphyrin III + 2 H+ <=> Coproporphyrin III + Fe2+ (R11329, EC 4.99.1.9). Catalysed by protoporphyrin/coproporphyrin ferrochelatase: hemH.
9) Fe-coproporphyrin III => Heme. Reaction R11522. No gene is listed for this step.

Reaction sequence 10 (genes listed for only part of it):
1) L-Glutamyl-tRNA(Glu) => (S)-4-Amino-5-oxopentanoate. Reaction R04109 (hemA), as in step 2 of reaction sequence 5.
2) (S)-4-Amino-5-oxopentanoate => 5-Aminolevulinate. Reaction R02272 (hemL, OZ401_003594), as in step 3 of reaction sequence 5.
3) 5-Aminolevulinate => Porphobilinogen. Reaction R00036 (hemB), as in step 4 of reaction sequence 5.
4) Porphobilinogen => Hydroxymethylbilane. Reaction R00084 (hemC), as in step 5 of reaction sequence 5.
5) Hydroxymethylbilane => Uroporphyrinogen III. Reaction R03165 (OZ401_000415), as in step 6 of reaction sequence 5.
6) Uroporphyrinogen III => Precorrin 2. 2 S-Adenosyl-L-methionine + Uroporphyrinogen III <=> 2 S-Adenosyl-L-homocysteine + Precorrin 2 (R03194, EC 2.1.1.107). Catalysed by uroporphyrin-III C-methyltransferase: cobA (OZ401_004678); uroporphyrinogen III methyltransferase / synthase: OZ401_000415.
7) Precorrin 2 => Sirohydrochlorin. Precorrin 2 + NAD+ <=> Sirohydrochlorin + NADH + H+ (R03947, EC 1.3.1.76). Catalysed by precorrin-2 dehydrogenase: OZ401_004679.
8) Sirohydrochlorin => Siroheme. Reaction R02864. No gene is listed for this step.

Reaction sequence 11 (genes listed for only part of it):
1) L-Valine <=> 3-Methyl-2-oxobutanoic acid. L-Valine + 2-Oxoglutarate <=> 3-Methyl-2-oxobutanoic acid + L-Glutamate (R01214, EC 2.6.1.42). Catalysed by branched-chain amino acid aminotransferase: OZ401_004080.
2) 3-Methyl-2-oxobutanoic acid => 2-Dehydropantoate. 5,10-Methylenetetrahydrofolate + 3-Methyl-2-oxobutanoic acid + H2O <=> Tetrahydrofolate + 2-Dehydropantoate (R01226, EC 2.1.2.11). Catalysed by 3-methyl-2-oxobutanoate hydroxymethyltransferase: panB (OZ401_002427).
3) 2-Dehydropantoate => (R)-Pantoate. (R)-Pantoate + NADP+ <=> 2-Dehydropantoate + NADPH + H+ (R02472, EC 1.1.1.169). Catalysed by 2-dehydropantoate 2-reductase: OZ401_002648, OZ401_004114, OZ401_004398.
4) New starting compound: L-Aspartate => beta-Alanine. Reaction R00489. No gene is listed for this step.
5) (R)-Pantoate + beta-Alanine => Pantothenate. ATP + (R)-Pantoate + beta-Alanine <=> AMP + Diphosphate + Pantothenate (R02473, EC 6.3.2.1). Catalysed by pantoate--beta-alanine ligase: panC (OZ401_002078).

Reaction sequence 12 (genes listed for only part of it):
1) 5-Amino-6-(1-D-ribitylamino)uracil => 5-Amino-5-(4-hydroxybenzyl)-6-(D-ribitylimino)-5,6-dihydrouracil. Reaction R12161. No gene is listed for this step.
2) 5-Amino-5-(4-hydroxybenzyl)-6-(D-ribitylimino)-5,6-dihydrouracil => 7,8-Didemethyl-8-hydroxy-5-deazariboflavin. Reaction R12162. No gene is listed for this step.
3) New starting compound: (2S)-2-Phospholactate => (2S)-Lactyl-2-diphospho-5'-guanosine. (2S)-2-Phospholactate + GTP <=> (2S)-Lactyl-2-diphospho-5'-guanosine + Diphosphate (R09397, EC 2.7.7.68). Catalysed by 2-phospho-L-lactate/phosphoenolpyruvate guanylyltransferase: cofC (OZ401_002504).
4) (2S)-Lactyl-2-diphospho-5'-guanosine + 7,8-Didemethyl-8-hydroxy-5-deazariboflavin => Coenzyme F420-0. 7,8-Didemethyl-8-hydroxy-5-deazariboflavin + (2S)-Lactyl-2-diphospho-5'-guanosine <=> Coenzyme F420-0 + GMP (R09398, EC 2.7.8.28). Catalysed by LPPG:FO 2-phospho-L-lactate transferase: cofD (OZ401_001187).
5) Coenzyme F420-0 => Coenzyme F420-1. Coenzyme F420-0 + GTP + L-Glutamate <=> Coenzyme F420-1 + GDP + Orthophosphate (R09399, EC 6.3.2.31). Catalysed by coenzyme F420-0:L-glutamate ligase / coenzyme F420-1:gamma-L-glutamate ligase: cofE (OZ401_001188).
6) Coenzyme F420-1 => Coenzyme F420. Coenzyme F420-1 + GTP + L-Glutamate <=> Coenzyme F420 + GDP + Orthophosphate (R09400, EC 6.3.2.34). Catalysed by coenzyme F420-0:L-glutamate ligase / coenzyme F420-1:gamma-L-glutamate ligase: cofE.

Reaction sequence 13 (genes listed for only part of it):
1) GTP => (8S)-3',8-Cyclo-7,8-dihydroguanosine 5'-triphosphate. GTP + S-Adenosyl-L-methionine + Reduced acceptor <=> (8S)-3',8-Cyclo-7,8-dihydroguanosine 5'-triphosphate + 5'-Deoxyadenosine + L-Methionine + Acceptor (R09394, EC 4.1.99.22). Catalysed by GTP 3',8-cyclase: moaA (OZ401_003806).
2) (8S)-3',8-Cyclo-7,8-dihydroguanosine 5'-triphosphate => Precursor Z. (8S)-3',8-Cyclo-7,8-dihydroguanosine 5'-triphosphate + H2O <=> Precursor Z + Diphosphate (R11372, EC 4.6.1.17). Catalysed by cyclic pyranopterin monophosphate synthase: moaC (OZ401_002598).
3) Precursor Z => Molybdopterin. Precursor Z + 2 Thiocarboxy-[sulfur-carrier protein] <=> Molybdopterin + 2 Sulfur-carrier protein (R09395, EC 2.8.1.12). Catalysed by molybdopterin synthase catalytic subunit: OZ401_000782.
4) Molybdopterin => Adenylated molybdopterin. Reaction R09726. No gene is listed for this step.
5) Adenylated molybdopterin => Molybdoenzyme molybdenum cofactor. Adenylated molybdopterin + Molybdate <=> Molybdoenzyme molybdenum cofactor + AMP + H2O (R09735, EC 2.10.1.1). Catalysed by molybdopterin molybdotransferase: OZ401_000482, OZ401_004300.

Reaction sequence 14 (genes listed for only part of it):
1) Tetrahydrofolate => 5,10-Methylenetetrahydrofolate. 5,10-Methylenetetrahydrofolate + Glycine + H2O <=> Tetrahydrofolate + L-Serine (R00945, EC 2.1.2.1). Catalysed by glycine hydroxymethyltransferase: OZ401_001141, OZ401_002600, OZ401_004503.
2) 5,10-Methylenetetrahydrofolate <=> 5,10-Methenyltetrahydrofolate. 5,10-Methylenetetrahydrofolate + NADP+ <=> 5,10-Methenyltetrahydrofolate + NADPH (R01220, EC 1.5.1.5). Catalysed by methylenetetrahydrofolate dehydrogenase (NADP+) / methenyltetrahydrofolate cyclohydrolase: OZ401_000323, OZ401_000671, OZ401_001202.
3) 5,10-Methenyltetrahydrofolate <=> 10-Formyltetrahydrofolate. 5,10-Methenyltetrahydrofolate + H2O <=> 10-Formyltetrahydrofolate + H+ (R01655, EC 3.5.4.9). Catalysed by methylenetetrahydrofolate dehydrogenase (NADP+) / methenyltetrahydrofolate cyclohydrolase: OZ401_000323, OZ401_000671, OZ401_001202; methenyltetrahydrofolate cyclohydrolase: OZ401_001203.
4) 10-Formyltetrahydrofolate => Tetrahydrofolate. Reaction R00943. No gene is listed for this step.

Reaction sequence 15 (genes listed for only part of it):
1) Octanoyl-[acp] => [Lipoyl-carrier protein E2]-N6-octanoyl-L-lysine. Reaction R12427. No gene is listed for this step.
2) [Lipoyl-carrier protein E2]-N6-octanoyl-L-lysine => Enzyme N6-(dihydrolipoyl)lysine. [Lipoyl-carrier protein E2]-N6-octanoyl-L-lysine + [Fe-S] cluster scaffold protein carrying a [4Fe-4S]2+ cluster + 2 S-Adenosyl-L-methionine + 2 Reduced [2Fe-2S] ferredoxin + 8 H+ <=> Enzyme N6-(dihydrolipoyl)lysine + [Fe-S] cluster scaffold protein + 2 Hydrogen sulfide + 4 Fe2+ + 2 L-Methionine + 2 5'-Deoxyadenosine + 2 Oxidized [2Fe-2S] ferredoxin (R12423, EC 2.8.1.8). Catalysed by lipoyl synthase: lipA (OZ401_002922).
3) From the substrate of step 1: Octanoyl-[acp] => [Glycine cleavage system H]-N6-octanoyl-L-lysine. Octanoyl-[acp] + Glycine cleavage system H <=> [Glycine cleavage system H]-N6-octanoyl-L-lysine + Acyl-carrier protein (R12428, EC 2.3.1.181). Catalysed by lipoyl(octanoyl) transferase: OZ401_004552.
4) [Glycine cleavage system H]-N6-octanoyl-L-lysine => Dihydrolipoylprotein. [Glycine cleavage system H]-N6-octanoyl-L-lysine + [Fe-S] cluster scaffold protein carrying a [4Fe-4S]2+ cluster + 2 S-Adenosyl-L-methionine + 2 Reduced [2Fe-2S] ferredoxin + 8 H+ <=> Dihydrolipoylprotein + [Fe-S] cluster scaffold protein + 2 Hydrogen sulfide + 4 Fe2+ + 2 L-Methionine + 2 5'-Deoxyadenosine + 2 Oxidized [2Fe-2S] ferredoxin (R12424, EC 2.8.1.8). Catalysed by lipoyl synthase: lipA.

Further reactions:
4-Hydroxy-3-polyprenylbenzoate => 2-Polyprenylphenol. 2-Polyprenylphenol + CO2 <=> 4-Hydroxy-3-polyprenylbenzoate (R04985, EC 4.1.1.98). Catalysed by 4-hydroxy-3-polyprenylbenzoate decarboxylase: OZ401_002187.
2-Methoxy-6-all-trans-polyprenyl-1,4-benzoquinol => 5-Methoxy-2-methyl-3-(all-trans-polyprenyl)benzene-1,4-diol. S-Adenosyl-L-methionine + 2-Methoxy-6-all-trans-polyprenyl-1,4-benzoquinol <=> S-Adenosyl-L-homocysteine + 5-Methoxy-2-methyl-3-(all-trans-polyprenyl)benzene-1,4-diol (R09737, EC 2.1.1.201). Catalysed by demethylmenaquinone methyltransferase / 2-methoxy-6-polyprenyl-1,4-benzoquinol methylase: OZ401_000282, ubiE.
L-Formylkynurenine => L-Kynurenine. L-Formylkynurenine + H2O <=> Formate + L-Kynurenine (R01959, EC 3.5.1.9). Catalysed by arylformamidase: OZ401_001745.
Nicotinate D-ribonucleotide => Deamino-NAD+. ATP + Nicotinate D-ribonucleotide <=> Diphosphate + Deamino-NAD+ (R03005, EC 2.7.7.18). Catalysed by nicotinate-nucleotide adenylyltransferase: nadD (OZ401_000287).
Deamino-NAD+ => NAD+. ATP + Deamino-NAD+ + Ammonia <=> AMP + Diphosphate + NAD+ (R00189, EC 6.3.1.5). Catalysed by NAD+ synthase: OZ401_002041.
D-Fructose 6-phosphate => D-Mannose 6-phosphate. D-Mannose 6-phosphate <=> D-Fructose 6-phosphate (R00772, EC 5.3.1.8). Catalysed by mannose-6-phosphate isomerase: OZ401_000392.
6-(Hydroxymethyl)-7,8-dihydropterin => Dihydropteroate. 6-(Hydroxymethyl)-7,8-dihydropterin + 4-Aminobenzoate <=> Dihydropteroate + H2O (R03066, EC 2.5.1.15). Catalysed by dihydropteroate synthase: folP (OZ401_002977).
6-Hydroxymethyl-7,8-dihydropterin diphosphate => Dihydropteroate. 6-Hydroxymethyl-7,8-dihydropterin diphosphate + 4-Aminobenzoate <=> Diphosphate + Dihydropteroate (R03067, EC 2.5.1.15). Catalysed by dihydropteroate synthase: folP.
Dihydropteroate => Dihydrofolate. ATP + Dihydropteroate + L-Glutamate <=> ADP + Orthophosphate + Dihydrofolate (R02237, EC 6.3.2.12, 6.3.2.17). Catalysed by dihydrofolate synthase / folylpolyglutamate synthase: OZ401_004715.
UDP-glucose => UDP-glucuronate. UDP-glucose + H2O + 2 NAD+ <=> UDP-glucuronate + 2 NADH + 2 H+ (R00286, EC 1.1.1.22). Catalysed by UDPglucose 6-dehydrogenase: OZ401_000570, OZ401_001730.
2-Oxo-3-hydroxy-4-phosphobutanoate <=> O-Phospho-4-hydroxy-L-threonine. O-Phospho-4-hydroxy-L-threonine + 2-Oxoglutarate <=> 2-Oxo-3-hydroxy-4-phosphobutanoate + L-Glutamate (R05085, EC 2.6.1.52). Catalysed by phosphoserine aminotransferase: serC (OZ401_002400).
Thiamine => Thiamin diphosphate. ATP + Thiamine <=> AMP + Thiamin diphosphate (R00619, EC 2.7.6.2). Catalysed by thiamine pyrophosphokinase: OZ401_002424.
L-Glutamine => Carbamoyl phosphate. 2 ATP + L-Glutamine + HCO3- + H2O <=> 2 ADP + Orthophosphate + L-Glutamate + Carbamoyl phosphate (R00575, EC 6.3.5.5). Catalysed by carbamoyl-phosphate synthase large subunit: carB (OZ401_002959); carbamoyl-phosphate synthase small subunit: carA (OZ401_002773).
Carbamoyl phosphate => N-Carbamoyl-L-aspartate. Carbamoyl phosphate + L-Aspartate <=> Orthophosphate + N-Carbamoyl-L-aspartate (R01397, EC 2.1.3.2). Catalysed by aspartate carbamoyltransferase catalytic subunit: pyrB (OZ401_003900).
N-Carbamoyl-L-aspartate => (S)-Dihydroorotate. (S)-Dihydroorotate + H2O <=> N-Carbamoyl-L-aspartate (R01993, EC 3.5.2.3). Catalysed by dihydroorotase: OZ401_003899.
Orotate + 5-Phospho-alpha-D-ribose 1-diphosphate => Orotidine 5'-phosphate. Orotidine 5'-phosphate + Diphosphate <=> Orotate + 5-Phospho-alpha-D-ribose 1-diphosphate (R01870, EC 2.4.2.10). Catalysed by orotate phosphoribosyltransferase: OZ401_003898.
Orotidine 5'-phosphate => UMP. Orotidine 5'-phosphate <=> UMP + CO2 (R00965, EC 4.1.1.23). Catalysed by orotidine-5'-phosphate decarboxylase: pyrF (OZ401_003897).
Chorismate => 3-[(1-Carboxyvinyl)oxy]benzoate. Chorismate <=> 3-[(1-Carboxyvinyl)oxy]benzoate + H2O (R10666, EC 4.2.1.151). Catalysed by chorismate dehydratase: OZ401_004027.
(2R)-3-Sulfolactate => 3-Sulfopyruvate. (2R)-3-Sulfolactate + NAD+ <=> 3-Sulfopyruvate + NADH + H+ (R07136, EC 1.1.1.337). Catalysed by L-2-hydroxycarboxylate dehydrogenase (NAD+): OZ401_001371.
Fe-coproporphyrin III => Heme. Fe-coproporphyrin III + 2 S-Adenosyl-L-methionine <=> Heme + 2 CO2 + 2 5'-Deoxyadenosine + 2 L-Methionine (R12002, EC 1.3.98.6). Catalysed by AdoMet-dependent heme synthase: OZ401_001857.
D-Ribose 5-phosphate + D-Glyceraldehyde 3-phosphate + L-Glutamine => Pyridoxal phosphate. D-Ribose 5-phosphate + D-Glyceraldehyde 3-phosphate + L-Glutamine <=> Pyridoxal phosphate + L-Glutamate + 3 H2O + Orthophosphate (R10089, EC 4.3.3.6). Catalysed by pyridoxal 5'-phosphate synthase pdxS subunit: pdxS (OZ401_002404); pyridoxal 5'-phosphate synthase pdxT subunit: pdxT (OZ401_002405).
Homoisocitrate => 2-Oxoadipate. Homoisocitrate + NAD+ <=> 2-Oxoadipate + CO2 + NADH + H+ (R01934, EC 1.1.1.87). Catalysed by methanogen homoisocitrate dehydrogenase: OZ401_002399.
(-)-threo-Iso(homo)2-citrate => 2-Oxopimelate. (-)-threo-Iso(homo)2-citrate + NAD+ <=> 2-Oxopimelate + CO2 + NADH + H+ (R08214, EC 1.1.1.-). Catalysed by methanogen homoisocitrate dehydrogenase: OZ401_002399.
(-)-threo-Iso(homo)3-citrate => 2-Oxosuberate. (-)-threo-Iso(homo)3-citrate + NAD+ <=> 2-Oxosuberate + CO2 + NADH + H+ (R08215, EC 1.1.1.-). Catalysed by methanogen homoisocitrate dehydrogenase: OZ401_002399.
GTP => 7,8-Dihydroneopterin 3'-triphosphate. GTP + H2O <=> 7,8-Dihydroneopterin 3'-triphosphate + Formate (R00424, EC 3.5.4.16). Catalysed by GTP cyclohydrolase IB: folE2 (OZ401_000292).
7,8-Dihydroneopterin 3'-triphosphate => 6-Pyruvoyltetrahydropterin. 7,8-Dihydroneopterin 3'-triphosphate <=> 6-Pyruvoyltetrahydropterin + Triphosphate (R04286, EC 4.2.3.12). Catalysed by 6-pyruvoyltetrahydropterin/6-carboxytetrahydropterin synthase: OZ401_000152, OZ401_000463, OZ401_001461.
NAD+ => NADP+. ATP + NAD+ <=> ADP + NADP+ (R00104, EC 2.7.1.23). Catalysed by NAD+ kinase: OZ401_002842.
Tetrahydrofolate <=> THF-L-glutamate. ATP + Tetrahydrofolate + L-Glutamate <=> ADP + Orthophosphate + THF-L-glutamate (R00942, EC 6.3.2.17). Catalysed by dihydrofolate synthase / folylpolyglutamate synthase: OZ401_004715.
UDP-glucuronate <=> UDP-D-galacturonate (R01385, EC 5.1.3.6). Catalysed by UDP-glucuronate 4-epimerase: OZ401_002011.
Enzyme N6-(dihydrolipoyl)lysine <=> Enzyme N6-(lipoyl)lysine. Enzyme N6-(dihydrolipoyl)lysine + NAD+ <=> Enzyme N6-(lipoyl)lysine + NADH + H+ (R07618, EC 1.8.1.4). Catalysed by dihydrolipoyl dehydrogenase: lpdA (OZ401_000926), OZ401_001068.
L-Methionine => S-Adenosyl-L-methionine. Orthophosphate + Diphosphate + S-Adenosyl-L-methionine <=> ATP + L-Methionine + H2O (R00177, EC 2.5.1.6). Catalysed by S-adenosylmethionine synthetase: metK (OZ401_001495).
Nicotinate => Nicotinate D-ribonucleotide. Nicotinate D-ribonucleotide + Diphosphate + ADP + Orthophosphate <=> Nicotinate + 5-Phospho-alpha-D-ribose 1-diphosphate + ATP + H2O + H+ (R01724, EC 6.3.4.21). Catalysed by nicotinate phosphoribosyltransferase: OZ401_004218.
Cob(I)alamin => Cobamide coenzyme. ATP + Cob(I)alamin <=> Triphosphate + Cobamide coenzyme (R01492, EC 2.5.1.17). Catalysed by cob(I)alamin adenosyltransferase: cobO.
3-(4-Hydroxyphenyl)pyruvate => Homogentisate. 3-(4-Hydroxyphenyl)pyruvate + Oxygen <=> Homogentisate + CO2 (R02521, EC 1.13.11.27). Catalysed by 4-hydroxyphenylpyruvate dioxygenase: hppD (OZ401_003561).
L-Cysteine => [Enzyme]-S-sulfanylcysteine. [Enzyme]-cysteine + L-Cysteine <=> [Enzyme]-S-sulfanylcysteine + L-Alanine (R07460, EC 2.8.1.7). Catalysed by cysteine desulfurase: OZ401_000967, OZ401_001446.
Octanoic acid => [Lipoyl-carrier protein E2]-N6-octanoyl-L-lysine. ATP + Octanoic acid + Lipoyl-carrier protein E2 <=> [Lipoyl-carrier protein E2]-N6-octanoyl-L-lysine + AMP + Diphosphate (R12429, EC 6.3.1.20). Catalysed by lipoate---protein ligase: OZ401_002309.
THF-polyglutamate <=> THF-polyglutamate. ATP + THF-polyglutamate(n) + L-Glutamate <=> ADP + Orthophosphate + THF-polyglutamate(n+1) (R04241, EC 6.3.2.17). Catalysed by dihydrofolate synthase / folylpolyglutamate synthase: OZ401_004715.

Name of this pathway: Biosynthesis of cofactors - Candidatus Chlorohelix allophototropha
KEGG pathway call01240
Class: Pathway map

Modules complete in this genome:
Adenine ribonucleotide biosynthesis, IMP => ADP,ATP (M00049)
Pyrimidine ribonucleotide biosynthesis, UMP => UDP/UTP,CDP/CTP (M00052)
Menaquinone biosynthesis, chorismate (+ polyprenyl-PP) => menaquinol (M00116)
Coenzyme A biosynthesis, pantothenate => CoA (M00120)
Pyridoxal phosphate biosynthesis, R5P + glyceraldehyde-3P + glutamine => pyridoxal-P (M00916)
